Nitrogen metabolism in Methylococcus capsulatus str. Bath
Subsystem of Methylococcus_capsulatus_Bath-GEM_v1.0 (xinlia/BuildGEM), a genome-scale metabolic model of Methylococcus capsulatus str. Bath. It holds 3 reactions and 5 genes.
The model file names no subsystems; reactions are grouped by the subsystem or pathway that their identifiers have in BiGG, VMH, KEGG or MetaCyc, so a group may be only a fragment of its pathway.

1. Allophanate hydrolase, EC 3.5.1.54
   Allophanate + H2O + 3 H(+) => 2 CO(2) + 2 Ammonium  (cytosol)
   Genes: MCA_RS02375 and pxpB

2. Nitrite Reductase (NADPH), EC 1.7.1.4
   5 H(+) + 3 NADPH + nitrite => 2 H2O + 3 NADP(+) + Ammonium  (cytosol)
   Genes: nirD or nirB

3. Nitrilase, EC 3.5.5.1
   2 H2O + indole-3-acetonitrile => indole-3-acetate + Ammonium  (cytosol)
   Genes: MCA_RS01885

Genes: MCA_RS02375, pxpB, nirD, nirB, MCA_RS01885